2126740.109 (emmamglass/ProbioticsAndWomensHealth): Fatty Acid Degradation
Organism: Clostridium fessum
4 reactions and 8 genes.
The model file names no subsystems; reactions are grouped by the subsystem or pathway that their identifiers have in BiGG, VMH, KEGG or MetaCyc, so a group may be only a fragment of its pathway.
Identifiers like bprs:CK3_18910 are KEGG genes, often of other species, which seem to stand in for this genome's matching genes.

- 2 Acetyl-CoA <=> CoA + Acetoacetyl-CoA in the cytosol. Acetyl-Coa C-Acyltransferase, Putative / 3-Ketoacyl-Coa Thiolase, Putative (EC 2.3.1.9), encoded by bprs:CK3_18910 or lacy:A4V08_15580.
- FAD + Butyryl-CoA <=> Crotonyl-CoA + FADH2 in the cytosol. Butanoyl-CoA:oxygen 2-oxidoreductase (EC 1.3.3.6, 1.3.8.1, 1.3.99.-), encoded by fnu:FN1424 or cso:CLS_36820.
- H2O + Crotonyl-CoA <=> (S)-3-Hydroxybutyryl-CoA in the cytosol. Probable Enoyl-Coa Hydratase/Isomerase (EC 4.2.1.-, 4.2.1.17, 4.2.1.55), encoded by pir:VN12_13235 or cso:CLS_36800.
- 1-Alcohol + NAD <=> RCHO + NADH + H+ in the cytosol. primary_alcohol:NAD+ oxidoreductase (EC 1.1.1.1, 1.1.1.71), encoded by gao:A2G06_10135 or bfr:BF1290.